De Novo Triacylglycerol Biosynthesis TG(22:2(13Z,16Z)/20:3(5Z,8Z,11Z)/20:4(8Z,11Z,14Z,17Z)) (PW175305)

Organism: Rattus norvegicus
Category: Metabolic
Propagated by homology from PW025964

Summary
A triglyceride (TG, triacylglycerol, TAG, or triacylglyceride) is an ester derived from glycerol and three fatty acids. Triglycerides are the main constituents of body fat in humans and other animals, as well as vegetable fat. They are also present in the blood to enable the bidirectional transference of adipose fat and blood glucose from the liver, and are a major component of human skin oils. (Wikipedia) De novo biosynthesis of triglycerides is also known as the phosphatidic acid pathway, and it is mainly associated with the liver and adipose tissue. All membrane-localized enzymes are coloured dark green in the image. First, dihydroxyacetone phosphate (or glycerone phosphate) from glycolysis is used by the cytosolic enzyme glycerol-3-phosphate dehydrogenase [NAD(+)] to synthesize sn-glycerol 3-phosphate. Second, the mitochondrial outer membrane enzyme glycerol-3-phosphate acyltransferase esterifies an acyl-group to the sn-1 position of sn-glycerol 3-phosphate to form 1-acyl-sn-glycerol 3-phosphate (lysophosphatidic acid or LPA). The next three steps are localized to the endoplasmic reticulum membrane. The enzyme 1-acyl-sn-glycerol-3-phosphate acyltransferase converts LPA into phosphatidic acid (1,2-diacyl-sn-glycerol 3-phosphate) by esterifying an acyl-group to the sn-2 position of the glycerol backbone. Next, magnesium-dependent phosphatidate phosphatase catalyzes the conversion of phosphatidic acid into diacylglycerol. Last, the enzyme diacylglycerol O-acyltransferase synthesizes triacylglycerol from diacylglycerol and a fatty acyl-CoA.

Reactions among these elements
1. Dihydroxyacetone phosphate + NADH => Glycerol 3-phosphate + NAD; enzyme: Glycerol-3-phosphate dehydrogenase [NAD(+)], cytoplasmic
2. Docosadienoyl-CoA + Glycerol 3-phosphate => Coenzyme A + LysoPA(22:2(13Z,16Z)/0:0); enzyme: Glycerol-3-phosphate acyltransferase (Gpat2)
3. LysoPA(22:2(13Z,16Z)/0:0) + Meadoyl-CoA => Coenzyme A + PA(22:2(13Z,16Z)/20:3(5Z,8Z,11Z)); enzyme: 1-Acyl-sn-glycerol-3-phosphate acyltransferase
4. PA(22:2(13Z,16Z)/20:3(5Z,8Z,11Z)) + Water => DG(22:2(13Z,16Z)/20:3(5Z,8Z,11Z)/0:0) + Phosphate; enzyme: Phosphatidate phosphatase
5. DG(22:2(13Z,16Z)/20:3(5Z,8Z,11Z)/0:0) + Eicosatetraenoyl-CoA => TG(22:2(13Z,16Z)/20:3(5Z,8Z,11Z)/20:4(8Z,11Z,14Z,17Z)) + Coenzyme A; enzyme: Diacylglycerol O-acyltransferase

Proteins
Glycerol-3-phosphate dehydrogenase [NAD(+)], cytoplasmic (Gpd1, Q5I0F4)

Metabolites
Coenzyme A; DG(22:2(13Z,16Z)/20:3(5Z,8Z,11Z)/0:0); Dihydroxyacetone phosphate; Docosadienoyl-CoA; Eicosatetraenoyl-CoA; Glycerol 3-phosphate; Hydrogen Ion; LysoPA(22:2(13Z,16Z)/0:0); Meadoyl-CoA; NAD; NADH; PA(22:2(13Z,16Z)/20:3(5Z,8Z,11Z)); Phosphate; TG(22:2(13Z,16Z)/20:3(5Z,8Z,11Z)/20:4(8Z,11Z,14Z,17Z)); Water